Lactobacillus rhamnosus LOCK900 (Tjmoutinho/Lactobacillus): Methane metabolism
Organism: Lacticaseibacillus rhamnosus
3 reactions and 8 genes.
The model file names no subsystems; reactions are grouped by the subsystem or pathway that their identifiers have in BiGG, VMH, KEGG or MetaCyc, so a group may be only a fragment of its pathway.

1. ATP:D-fructose-6-phosphate 1-phosphotransferase, EC 2.7.1.11
   ATP + D-fructose-6-phosphate <-> ADP + H+ + D-fructose-1,6-bisphosphate  (cytosol)
   Genes: 1316933_._3_._peg_._1307 or 1316933_._3_._peg_._1149

2. D-Fructose-1,6-bisphosphate 1-phosphohydrolase, EC 3.1.3.11
   H2O + D-fructose-1,6-bisphosphate -> Phosphate + D-fructose-6-phosphate  (cytosol)
   Genes: 1316933_._3_._peg_._1936 or 1316933_._3_._peg_._1150

3. D-fructose-1,6-bisphosphate D-glyceraldehyde-3-phosphate-lyase (glycerone-phosphate-forming), EC 4.1.2.13
   D-fructose-1,6-bisphosphate <-> Glycerone-phosphate + Glyceraldehyde3-phosphate  (cytosol)
   Genes: 1316933_._3_._peg_._180 or 1316933_._3_._peg_._397 or 1316933_._3_._peg_._427 or 1316933_._3_._peg_._486

Genes: 1316933_._3_._peg_._1307, 1316933_._3_._peg_._1149, 1316933_._3_._peg_._1936, 1316933_._3_._peg_._1150, 1316933_._3_._peg_._180, 1316933_._3_._peg_._397, 1316933_._3_._peg_._427, 1316933_._3_._peg_._486